beta-Alanine metabolism in an organism or community that the file does not name
Subsystem of iAN1128_sucrose (SBGlab/PROMICON), a genome-scale metabolic model of an organism or community that the file does not name. It holds 5 reactions and 4 genes.
The model file names no subsystems; reactions are grouped by the subsystem or pathway that their identifiers have in BiGG, VMH, KEGG or MetaCyc, so a group may be only a fragment of its pathway.

1. beta-alanine:2-oxoglutarate aminotransferase
   beta-Alanine + 2-Oxoglutarate <=> 3-Oxopropanoate + L-Glutamate  (cytosol)
   Genes: RPA2323

2. 3-Oxopropanoate:NADP+ oxidoreductase (decarboxylating, CoA-acetylating)
   NADP + CoA + 3-Oxopropanoate => NADPH + Acetyl-CoA + CO2  (cytosol)
   Genes: RPA3450

3. 3-OxopropanoateNAD+ oxidoreductase (decarboxylating,
   NAD + CoA + 3-Oxopropanoate => NADH + Acetyl-CoA + CO2  (cytosol)
   Genes: RPA3450

4. malonyl-CoA carboxy-lyase (acetyl-CoA-forming)
   Malonyl-CoA => Acetyl-CoA + CO2  (cytosol)
   Genes: RPA0560

5. (R)-Pantoatebeta-alanine ligase (AMP-forming)
   ATP + beta-Alanine + (R)-Pantoate <=> Diphosphate + AMP + H + Pantothenate  (cytosol)
   Genes: RPA3155